One subsystem of ModelinRefCondition_adcobhex_c (bgoli/cbmpy-dev), a genome-scale metabolic model of an organism or community that the file does not name: 23 reactions.
The model file names no subsystems; reactions are grouped by the subsystem or pathway that their identifiers have in BiGG, VMH, KEGG or MetaCyc, so a group may be only a fragment of its pathway.

- L-Glutamate [periplasm] + Sodium [periplasm] -> L-Glutamate [cytosol] + Sodium [cytosol]. Na+/glutamate symport (periplasm), no gene assigned.
- H2 [periplasm] <-> H2 [cytosol]. hydrogen transport, no gene assigned.
- H+ [periplasm] + Mn2+ [periplasm] -> H+ [cytosol] + Mn2+ [cytosol]. manganese (Mn+2) transport in via proton symport (periplasm), no gene assigned.
- ATP [cytosol] + H2O [cytosol] + Bicarbonate [periplasm] -> ADP [cytosol] + H+ [cytosol] + Bicarbonate [cytosol] + Phosphate [cytosol]. Bicarbonate transport via ABC system (periplasm), no gene assigned.
- Sodium [periplasm] + Bicarbonate [periplasm] -> Bicarbonate [cytosol] + Sodium [cytosol]. Bicarbonate transport (Na/HCO3 cotransport periplasme), no gene assigned.
- ATP [cytosol] + H2O [cytosol] + L-Histidine [periplasm] -> ADP [cytosol] + H+ [cytosol] + Phosphate [cytosol] + L-Histidine [cytosol]. L-histidine transport via ABC system (periplasm) (EC 3.6.3.21), no gene assigned.
- H+ [periplasm] + Putrescine [periplasm] -> H+ [cytosol] + Putrescine [cytosol]. putrescine transport in via proton symport, no gene assigned.
- ATP [cytosol] + H2O [cytosol] + L-Proline [periplasm] -> ADP [cytosol] + H+ [cytosol] + Phosphate [cytosol] + L-Proline [cytosol]. L-proline transport via ABC system (periplasm), no gene assigned.
- H+ [periplasm] + Acetate [periplasm] <-> H+ [cytosol] + Acetate [cytosol]. acetate reversible transport via proton symport (periplasm), no gene assigned.
- ATP [cytosol] + H2O [cytosol] + L-Alanine [periplasm] -> ADP [cytosol] + H+ [cytosol] + Phosphate [cytosol] + L-Alanine [cytosol]. L-alanine transport via ABC system (periplasm), no gene assigned.
- H+ [periplasm] + D-Glucose [periplasm] <-> D-Glucose [cytosol] + H+ [cytosol]. D-glucose transport in via proton symport (periplasm), no gene assigned.
- ATP [cytosol] + H2O [cytosol] + Putrescine [periplasm] -> ADP [cytosol] + H+ [cytosol] + Phosphate [cytosol] + Putrescine [cytosol]. putrescine transport via ABC system (periplasm) (EC 3.6.3.31), no gene assigned.
- ATP [cytosol] + H2O [cytosol] + L-Leucine [periplasm] -> ADP [cytosol] + H+ [cytosol] + Phosphate [cytosol] + L-Leucine [cytosol]. L-leucine transport via ABC system (periplasm), no gene assigned.
- CO2 [cytosol] -> CO2 [periplasm]. CO2 transport via diffusion ( cytosol to periplasm ), no gene assigned.
- ATP [cytosol] + H2O [cytosol] + L-Arginine [periplasm] -> ADP [cytosol] + H+ [cytosol] + Phosphate [cytosol] + L-Arginine [cytosol]. L-arginine transport via ABC system (periplasm) (EC 3.6.3.21), no gene assigned.
- Carbon monoxide [periplasm] <-> Carbon monoxide [cytosol]. co transport via diffusion (periplasm to cytosol), no gene assigned.
- ATP [cytosol] + H2O [cytosol] + L-Lysine [periplasm] -> ADP [cytosol] + H+ [cytosol] + Phosphate [cytosol] + L-Lysine [cytosol]. L-lysine transport via ABC system (periplasm) (EC 3.6.3.21), no gene assigned.
- ATP [cytosol] + H2O [cytosol] + Calcium [periplasm] -> ADP [cytosol] + H+ [cytosol] + Phosphate [cytosol] + Calcium [cytosol]. calcium transport via ABC system (periplasm) (EC 3.6.3, 3.6.3.8), no gene assigned.
- ATP [cytosol] + H2O [cytosol] + Nitrate [periplasm] -> ADP [cytosol] + H+ [cytosol] + Phosphate [cytosol] + Nitrate [cytosol]. Nitrate transport via ABC system (periplasm) (EC 3.6.3.26), no gene assigned.
- ATP [cytosol] + H2O [cytosol] + Spermidine [periplasm] -> ADP [cytosol] + H+ [cytosol] + Phosphate [cytosol] + Spermidine [cytosol]. spermidine transport via ABC system (periplasm) (EC 3.6.3.31), no gene assigned.
- H2O [periplasm] <-> H2O [cytosol]. H2O transport via diffusion (periplasm), no gene assigned.
- ATP [cytosol] + H2O [cytosol] + L-Glutamine [periplasm] -> ADP [cytosol] + H+ [cytosol] + Phosphate [cytosol] + L-Glutamine [cytosol]. L-glutamine transport via ABC system (periplasm) (EC 3.6.3.21), no gene assigned.
- H+ [periplasm] + Cyanate [periplasm] -> H+ [cytosol] + Cyanate [cytosol]. Cyanate transport via proton symport (periplasm), no gene assigned.

Subsystem: Transport, Inner Membrane